De Novo Triacylglycerol Biosynthesis TG(20:2(11Z,14Z)/20:4(8Z,11Z,14Z,17Z)/24:1(15Z)) (SMP0091809, PW092830)

Organism: Rattus norvegicus
Category: Metabolic

Description:
A triglyceride (TG, triacylglycerol, TAG, or triacylglyceride) is an ester derived from glycerol and three fatty acids. Triglycerides are the main constituents of body fat in humans and other animals, as well as vegetable fat. They are also present in the blood to enable the bidirectional transference of adipose fat and blood glucose from the liver, and are a major component of human skin oils (Wikipedia). De novo biosynthesis of triglycerides is also known as the phosphatidic acid pathway, and it is mainly associated with the liver and adipose tissue. All membrane-localized enzymes are coloured dark green in the image. First, dihydroxyacetone phosphate (or glycerone phosphate) from glycolysis is used by the cytosolic enzyme glycerol-3-phosphate dehydrogenase [NAD(+)] to synthesize sn-glycerol 3-phosphate. Second, the mitochondrial outer membrane enzyme glycerol-3-phosphate acyltransferase esterifies an acyl-group to the sn-1 position of sn-glycerol 3-phosphate to form 1-acyl-sn-glycerol 3-phosphate (lysophosphatidic acid or LPA). The next three steps are localized to the endoplasmic reticulum membrane. The enzyme 1-acyl-sn-glycerol-3-phosphate acyltransferase converts LPA into phosphatidic acid (1,2-diacyl-sn-glycerol 3-phosphate) by esterifying an acyl-group to the sn-2 position of the glycerol backbone. Next, magnesium-dependent phosphatidate phosphatase catalyzes the conversion of phosphatidic acid into diacylglycerol. Last, the enzyme diacylglycerol O-acyltransferase synthesizes triacylglycerol from diacylglycerol and a fatty acyl-CoA.

Proteins:
Glycerol-3-phosphate dehydrogenase [NAD(+)] (Gpd1l, D3ZAP9); Glycerol-3-phosphate acyltransferase 2, mitochondrial (Gpat2, D3ZI76); 1-acylglycerol-3-phosphate O-acyltransferase 1; Lipin 2; Diacylglycerol O-acyltransferase 1 (Dgat1, Q9ERM3)

Metabolites:
Coenzyme A; DG(20:2(11Z,14Z)/20:4(8Z,11Z,14Z,17Z)/0:0); Dihydroxyacetone phosphate; Eicosadienoyl-CoA; Eicosatetraenoyl-CoA; Glycerol 3-phosphate; Hydrogen Ion; LPA(20:2(11Z,14Z)/0:0); NAD; NADH; Nervonoyl-CoA; PA(20:2(11Z,14Z)/20:4(8Z,11Z,14Z,17Z)); Phosphate; TG(20:2(11Z,14Z)/20:4(8Z,11Z,14Z,17Z)/24:1(15Z)); Water

Steps:
1. NADH + Dihydroxyacetone phosphate + Hydrogen Ion => NAD + Glycerol 3-phosphate; catalyst: Glycerol-3-phosphate dehydrogenase [NAD(+)], cytoplasmic (Gpd1l)
2. Eicosadienoyl-CoA + Glycerol 3-phosphate => Coenzyme A + LPA(20:2(11Z,14Z)/0:0); catalyst: Glycerol-3-phosphate acyltransferase 2, mitochondrial (Gpat2)
3. Transport: LPA(20:2(11Z,14Z)/0:0) [Mitochondrial Outer Membrane] => LPA(20:2(11Z,14Z)/0:0) [Endoplasmic Reticulum Membrane]
4. Eicosatetraenoyl-CoA + LPA(20:2(11Z,14Z)/0:0) => Coenzyme A + PA(20:2(11Z,14Z)/20:4(8Z,11Z,14Z,17Z)); catalyst: 1-acylglycerol-3-phosphate O-acyltransferase 1
5. Water + PA(20:2(11Z,14Z)/20:4(8Z,11Z,14Z,17Z)) => DG(20:2(11Z,14Z)/20:4(8Z,11Z,14Z,17Z)/0:0) + Phosphate; catalyst: Lipin 2
6. Nervonoyl-CoA + DG(20:2(11Z,14Z)/20:4(8Z,11Z,14Z,17Z)/0:0) => Coenzyme A + TG(20:2(11Z,14Z)/20:4(8Z,11Z,14Z,17Z)/24:1(15Z)); catalyst: Diacylglycerol O-acyltransferase (Dgat1)

Linked pathways:
Glycolysis via Dihydroxyacetone phosphate